uridine-5'-phosphate biosynthesis in Arabidopsis thaliana
Subsystem of ARA (lmarmiesse/TIMViz), a genome-scale metabolic model of Arabidopsis thaliana. It holds 5 reactions and 6 genes.

1. OROPRIBTRANS-RXN (OROPRIBTRANS_RXN), EC 2.4.2.10
   orotate + 5-phospho-α-D-ribose 1-diphosphate => diphosphate + orotidine-5'-phosphate  (cytosol)
   Genes: AT3G54470

2. OROTPDECARB-RXN (OROTPDECARB_RXN), EC 4.1.1.23
   H+ + orotidine-5'-phosphate => uridine-5'-phosphate + CO2  (cytosol)
   Genes: AT3G54470

3. CARBPSYN-RXN (CARBPSYN_RXN), EC 6.3.5.5
   L-glutamine + H2O + bicarbonate + 2 ATP => 2 H+ + carbamoyl-phosphate + 2 ADP + L-glutamate + pI  (cytosol)
   Genes: CARA or CARB or CARA or GQT-2431 or CARA or CARB or CARA or GQT-2431 or CARA or CARB or CARA or GQT-2431

4. ASPCARBTRANS-RXN (ASPCARBTRANS_RXN), EC 2.1.3.2
   carbamoyl-phosphate + L-aspartate => H+ + N-carbamoyl-L-aspartate + pI  (cytosol)
   Genes: CARB or PYRB

5. DIHYDROOROT-RXN (DIHYDROOROT_RXN), EC 3.5.2.3
   H+ + N-carbamoyl-L-aspartate => (S)-dihydroorotate + H2O  (cytosol)
   Genes: CARB or PYR4